One subsystem of DF (cumbof/muODE), a genome-scale metabolic model of an organism or community that the file does not name: 33 reactions and 1 gene.

1. Butanoate:CoA ligase (AMP-forming), EC 6.2.1.2, 6.2.1.3
   ATP + CoA + Butyrate -> PPi + H+ + AMP + Butyryl-CoA  (cytosol)
   Genes: CP102279_1_1815

2. Palmitate:CoA ligase (AMP-forming), EC 6.2.1.2, 6.2.1.3
   ATP + CoA + Palmitate -> PPi + H+ + AMP + Palmitoyl-CoA  (cytosol)
   Genes: CP102279_1_1815

3. FACOAL140(ISO), EC 6.2.1.2, 6.2.1.3
   ATP + CoA + fa1 -> PPi + AMP + fa1coa  (cytosol)
   Genes: CP102279_1_1815

4. FACOAL150(anteiso), EC 6.2.1.2, 6.2.1.3
   ATP + CoA + fa4 -> PPi + AMP + fa4coa  (cytosol)
   Genes: CP102279_1_1815

5. FACOAL150(ISO), EC 6.2.1.2, 6.2.1.3
   ATP + CoA + fa3 -> PPi + AMP + fa3coa  (cytosol)
   Genes: CP102279_1_1815

6. FACOAL160(ISO), EC 6.2.1.2, 6.2.1.3
   ATP + CoA + fa6 -> PPi + AMP + fa6coa  (cytosol)
   Genes: CP102279_1_1815

7. FACOAL170(anteiso), EC 6.2.1.2, 6.2.1.3
   ATP + CoA + fa12 -> PPi + AMP + fa12coa  (cytosol)
   Genes: CP102279_1_1815

8. FACOAL170(ISO), EC 6.2.1.2, 6.2.1.3
   ATP + CoA + fa11 -> PPi + AMP + fa11coa  (cytosol)
   Genes: CP102279_1_1815

9. acyl-coenzyme A ligase, EC 6.2.1.2, 6.2.1.3
   ATP + CoA + Myristic acid -> PPi + H+ + AMP + Myristoyl-CoA  (cytosol)
   Genes: CP102279_1_1815

10. fatty-acid-CoA ligase (decanoate transport via vectoral Co-A coupling), EC 6.2.1.2, 6.2.1.3
   ATP [cytosol] + CoA [cytosol] + H+ [extracellular space] + Decanoate [extracellular space] -> PPi [cytosol] + 2 H+ [cytosol] + AMP [cytosol] + Decanoyl-CoA [cytosol]
   Genes: CP102279_1_1815

11. fatty-acid-CoA ligase (dodecanoate transport via vectoral Co-A coupling), EC 6.2.1.2, 6.2.1.3
   ATP [cytosol] + CoA [cytosol] + H+ [extracellular space] + ddca [extracellular space] -> PPi [cytosol] + 2 H+ [cytosol] + AMP [cytosol] + Lauroyl-CoA [cytosol]
   Genes: CP102279_1_1815

12. fatty-acid-CoA ligase (tetradecanoate transport via vectoral Co-A coupling), EC 6.2.1.2, 6.2.1.3
   ATP [cytosol] + CoA [cytosol] + H+ [extracellular space] + Myristic acid [extracellular space] -> PPi [cytosol] + 2 H+ [cytosol] + AMP [cytosol] + Myristoyl-CoA [cytosol]
   Genes: CP102279_1_1815

13. fatty-acid-CoA ligase (tetradecenoate transport via vectoral Co-A coupling), EC 6.2.1.2, 6.2.1.3
   ATP [cytosol] + CoA [cytosol] + H+ [extracellular space] + tetradecenoate [extracellular space] -> PPi [cytosol] + H+ [cytosol] + AMP [cytosol] + Tetradecenoyl-CoA [cytosol]
   Genes: CP102279_1_1815

14. fatty-acid-CoA ligase (hexadecanoate transport via vectoral Co-A coupling), EC 6.2.1.2, 6.2.1.3
   ATP [cytosol] + CoA [cytosol] + H+ [extracellular space] + Palmitate [extracellular space] -> PPi [cytosol] + 2 H+ [cytosol] + AMP [cytosol] + Palmitoyl-CoA [cytosol]
   Genes: CP102279_1_1815

15. fatty-acid-CoA ligase (hexadecenoate transport via vectoral Co-A coupling), EC 6.2.1.2, 6.2.1.3
   ATP [cytosol] + CoA [cytosol] + H+ [extracellular space] + hexadecenoate [extracellular space] -> PPi [cytosol] + H+ [cytosol] + AMP [cytosol] + Hexadecenoyl-CoA [cytosol]
   Genes: CP102279_1_1815

16. fatty-acid-CoA ligase (octadecanoate transport via vectoral Co-A coupling), EC 6.2.1.2, 6.2.1.3
   ATP [cytosol] + CoA [cytosol] + H+ [extracellular space] + ocdca [extracellular space] -> PPi [cytosol] + 2 H+ [cytosol] + AMP [cytosol] + strcoa [cytosol]
   Genes: CP102279_1_1815

17. fatty-acid-CoA ligase (octadecenoate transport via vectoral Co-A coupling), EC 6.2.1.2, 6.2.1.3
   ATP [cytosol] + CoA [cytosol] + H+ [extracellular space] + octadecenoate [extracellular space] -> PPi [cytosol] + H+ [cytosol] + AMP [cytosol] + Octadecenoyl-CoA [cytosol]
   Genes: CP102279_1_1815

18. fatty-acid-CoA ligase (hexanoate transport via vectoral Co-A coupling), EC 6.2.1.2, 6.2.1.3
   ATP [cytosol] + CoA [cytosol] + H+ [extracellular space] + Hexanoate [extracellular space] -> PPi [cytosol] + 2 H+ [cytosol] + AMP [cytosol] + Hexanoyl-CoA [cytosol]
   Genes: CP102279_1_1815

19. fatty-acid-CoA ligase (octanoate transport via vectoral Co-A coupling), EC 6.2.1.2, 6.2.1.3
   ATP [cytosol] + CoA [cytosol] + H+ [extracellular space] + octanoate [extracellular space] -> PPi [cytosol] + 2 H+ [cytosol] + AMP [cytosol] + Octanoyl-CoA [cytosol]
   Genes: CP102279_1_1815

20. octanoyl-CoA ligase, EC 6.2.1.2, 6.2.1.3
   ATP + CoA + octanoate -> PPi + H+ + AMP + Octanoyl-CoA  (cytosol)
   Genes: CP102279_1_1815

21. fatty-acid--CoA ligase (octadecynoate), EC 6.2.1.2, 6.2.1.3
   ATP + CoA + octadecynoate -> PPi + AMP + Octadecynoyl-CoA  (cytosol)
   Genes: CP102279_1_1815

22. acyl-coenzyme A ligase, EC 6.2.1.2, 6.2.1.3
   ATP + CoA + ocdca -> PPi + H+ + AMP + strcoa  (cytosol)
   Genes: CP102279_1_1815

23. acyl-coenzyme A ligase, EC 6.2.1.2, 6.2.1.3
   ATP + CoA + ddca -> PPi + H+ + AMP + Lauroyl-CoA  (cytosol)
   Genes: CP102279_1_1815

24. fatty-acid--CoA ligase (decanoate), peroxisomal, EC 6.2.1.2, 6.2.1.3
   ATP + CoA + Decanoate -> PPi + H+ + AMP + Decanoyl-CoA  (cytosol)
   Genes: CP102279_1_1815

25. fatty-acid--CoA ligase (Iso-C16:1), EC 6.2.1.2, 6.2.1.3
   ATP + CoA + Fatty acid (Iso-C16:1) <-> PPi + H+ + AMP + Iso-C16:1 CoA  (cytosol)
   Genes: CP102279_1_1815

26. fatty-acid--CoA ligase (anteiso-C17:1), EC 6.2.1.2, 6.2.1.3
   ATP + CoA + Fatty acid (Anteiso-C17:1) <-> PPi + H+ + AMP + Anteiso-C17:1 CoA  (cytosol)
   Genes: CP102279_1_1815

27. fatty-acid--CoA ligase (Iso-C17:1), EC 6.2.1.2, 6.2.1.3
   ATP + CoA + Fatty acid (Iso-C17:1) <-> PPi + H+ + AMP + Iso-C17:1 CoA  (cytosol)
   Genes: CP102279_1_1815

28. fatty-acid--CoA ligase (Iso-C14:0), EC 6.2.1.2, 6.2.1.3
   ATP + CoA + fa1 -> PPi + AMP + Iso-C14:0 CoA  (cytosol)
   Genes: CP102279_1_1815

29. fatty-acid--CoA ligase (anteiso-C15:0), EC 6.2.1.2, 6.2.1.3
   ATP + CoA + fa4 -> PPi + AMP + Anteiso-C15:0 CoA  (cytosol)
   Genes: CP102279_1_1815

30. fatty-acid--CoA ligase (Iso-C15:0), EC 6.2.1.2, 6.2.1.3
   ATP + CoA + fa3 -> PPi + AMP + Iso-C15:0 CoA  (cytosol)
   Genes: CP102279_1_1815

31. fatty-acid--CoA ligase (Iso-C16:0), EC 6.2.1.2, 6.2.1.3
   ATP + CoA + fa6 -> PPi + AMP + Iso-C16:0 CoA  (cytosol)
   Genes: CP102279_1_1815

32. fatty-acid--CoA ligase (Iso-C17:0), EC 6.2.1.2, 6.2.1.3
   ATP + CoA + fa11 -> PPi + AMP + Iso-C17:0 CoA  (cytosol)
   Genes: CP102279_1_1815

33. acyl coa transferase (c18:1(c9)), EC 6.2.1.2, 6.2.1.3
   ATP + CoA + Oleate -> PPi + H+ + AMP + cis-octadec-9-enoyl-coa  (cytosol)
   Genes: CP102279_1_1815

Subsystem: wax esters biosynthesis II